Organism: Neisseria meningitidis MC58
Category: Metabolite Pathway / Metabolic
Propagated by homology from SMP0000914

## Description
The synthesis of amino sugars and nucleotide sugars starts with the phosphorylation of N-Acetylmuramic acid (MurNac) through its transport from the periplasmic space to the cytoplasm. Once in the cytoplasm, MurNac and water undergo a reversible reaction catalyzed by N-acetylmuramic acid 6-phosphate etherase, producing a D-lactic acid and N-Acetyl-D-Glucosamine 6-phosphate. This latter compound can also be introduced into the cytoplasm through a phosphorylating PTS permase in the inner membrane that allows for the transport of N-Acetyl-D-glucosamine from the periplasmic space. N-Acetyl-D-Glucosamine 6-phosphate can also be obtained from chitin dependent reactions. Chitin is hydrated through a bifunctional chitinase to produce chitobiose. This in turn gets hydrated by a beta-hexosaminidase to produce N-acetyl-D-glucosamine. The latter undergoes an atp dependent phosphorylation leading to the production of N-Acetyl-D-Glucosamine 6-phosphate. N-Acetyl-D-Glucosamine 6-phosphate is then be deacetylated in order to produce Glucosamine 6-phosphate through a N-acetylglucosamine-6-phosphate deacetylase. This compound can either be isomerized or deaminated into Beta-D-fructofuranose 6-phosphate through a glucosamine-fructose-6-phosphate aminotransferase and a glucosamine-6-phosphate deaminase respectively. Glucosamine 6-phosphate undergoes a reversible reaction to glucosamine 1 phosphate through a phosphoglucosamine mutase. This compound is then acetylated through a bifunctional protein glmU to produce a N-Acetyl glucosamine 1-phosphate. N-Acetyl glucosamine 1-phosphate enters the nucleotide sugar synthesis by reacting with UTP and hydrogen ion through a bifunctional protein glmU releasing pyrophosphate and a Uridine diphosphate-N-acetylglucosamine.This compound can either be isomerized into a UDP-N-acetyl-D-mannosamine or undergo a reaction with phosphoenolpyruvic acid through UDP-N-acetylglucosamine 1-carboxyvinyltransferase releasing a phosphate and a UDP-N-Acetyl-alpha-D-glucosamine-enolpyruvate. UDP-N-acetyl-D-mannosamine undergoes a NAD dependent dehydrogenation through a UDP-N-acetyl-D-mannosamine dehydrogenase, releasing NADH, a hydrogen ion and a UDP-N-Acetyl-alpha-D-mannosaminuronate, This compound is then used in the production of enterobacterial common antigens. UDP-N-Acetyl-alpha-D-glucosamine-enolpyruvate is reduced through a NADPH dependent UDP-N-acetylenolpyruvoylglucosamine reductase, releasing a NADP and a UDP-N-acetyl-alpha-D-muramate. This compound is involved in the D-glutamine and D-glutamate metabolism.

Pathway: Amino Sugar and Nucleotide Sugar Metabolism III (SMP0427147)